One subsystem of KBase model GCF_000012385.1, a genome-scale metabolic model of Rickettsia bellii RML369-C: 11 reactions and 9 genes.
The model file names no subsystems; reactions are grouped by the subsystem or pathway that their identifiers have in BiGG, VMH, KEGG or MetaCyc, so a group may be only a fragment of its pathway.

1. (S)-malate:NAD+ oxidoreductase, EC 1.1.1.299, 1.1.1.37
   NAD + L-Malate ⇌ NADH + Oxaloacetate + H+  (cytosol)
   Genes: RBE_RS03375
   KEGG R00342

2. acetyl-CoA:oxaloacetate C-acetyltransferase (thioester-hydrolysing), EC 2.3.3.1, 2.3.3.16, 2.3.3.3
   H2O + Acetyl-CoA + Oxaloacetate → CoA + H+ + Citrate  (cytosol)
   Genes: RBE_RS06895
   KEGG R00351

3. citrate hydro-lyase (cis-aconitate-forming), EC 4.2.1.3, 4.2.1.4
   Citrate ⇌ H2O + cis-Aconitate  (cytosol)
   Genes: RBE_RS00510
   KEGG R01325

4. isocitrate hydro-lyase (cis-aconitate-forming), EC 4.2.1.3
   Isocitrate ⇌ H2O + cis-Aconitate  (cytosol)
   Genes: RBE_RS00510
   KEGG R01900

5. Succinate:CoA ligase (ADP-forming), EC 6.2.1.5
   ATP + CoA + Succinate ⇌ ADP + Phosphate + Succinyl-CoA  (cytosol)
   Genes: RBE_RS06375 and RBE_RS06380
   KEGG R00405

6. succinyl-CoA:enzyme N6-(dihydrolipoyl)lysine S-succinyltransferase, EC 2.3.1.61
   Succinyl-CoA + Dihydrolipoamide ⇌ CoA + S-Succinyldihydrolipoamide  (cytosol)
   Genes: RBE_RS05710
   KEGG R02570

7. 3-Carboxy-1-hydroxypropyl-ThPP:lipoamde, EC 1.2.4.2
   Lipoamide + 3-Carboxy-1-hydroxypropyl-ThPP ⇌ TPP + S-Succinyldihydrolipoamide  (cytosol)
   Genes: RBE_RS05715
   KEGG R03316

8. 2-Oxoglutarate:Thiamin diphosphate 2-oxidoreductase(decarboxylating, EC 1.2.4.2
   2-Oxoglutarate + TPP + H+ → CO2 + 3-Carboxy-1-hydroxypropyl-ThPP  (cytosol)
   Genes: RBE_RS05715
   KEGG R00621

9. (S)-malate hydro-lyase (fumarate-forming), EC 4.2.1.2
   L-Malate ⇌ H2O + Fumarate  (cytosol)
   Genes: RBE_RS05550
   KEGG R01082

10. Isocitrate:NADP+ oxidoreductase (decarboxylating), EC 1.1.1.42
   NADP + Isocitrate ⇌ NADPH + H+ + Oxalosuccinate  (cytosol)
   Genes: RBE_RS01480
   KEGG R01899

11. oxalosuccinate carboxy-lyase (2-oxoglutarate-forming), EC 1.1.1.42, 4.1.1.-
   H+ + Oxalosuccinate → CO2 + 2-Oxoglutarate  (cytosol)
   Genes: RBE_RS01480
   KEGG R00268

Subsystem: Citrate cycle (TCA cycle)